Brevundimonas-naejangsanensis (paromita98/RECONSTRUCTION-OF-GENOME-SCALE-METABOLIC-MODEL): adenine and adenosine salvage V
Organism: Brevundimonas naejangsanensis
13 reactions.

1. Adenosine aminohydrolase, EC 3.5.4.4
   H2O + H+ + Adenosine => NH3 + Inosine  (cytosol)

2. inosine:phosphate alpha-D-ribosyltransferase, EC 2.4.2.1
   Phosphate + Inosine <=> Ribose 1-phosphate + HYXN  (cytosol)

3. Deoxyinosine:orthophosphate ribosyltransferase, EC 2.4.2.1
   Phosphate + Deoxyinosine <=> HYXN + deoxyribose-1-phosphate  (cytosol)

4. Deoxyguanosine:orthophosphate ribosyltransferase, EC 2.4.2.1
   Phosphate + Deoxyguanosine <=> Guanine + deoxyribose-1-phosphate  (cytosol)

5. guanosine:phosphate alpha-D-ribosyltransferase, EC 2.4.2.1
   Phosphate + Guanosine <=> Ribose 1-phosphate + Guanine  (cytosol)

6. Adenosine:phosphate alpha-D-ribosyltransferase, EC 2.4.2.1
   Phosphate + Adenosine <=> Adenine + Ribose 1-phosphate  (cytosol)

7. Deoxyadenosine:orthophosphate ribosyltransferase, EC 2.4.2.1
   Phosphate + Deoxyadenosine <=> Adenine + deoxyribose-1-phosphate  (cytosol)

8. deoxyuridine:orthophosphate 2-deoxy-D-ribosyltransferase, EC 2.4.2.1
   Phosphate + Deoxyuridine <=> Uracil + deoxyribose-1-phosphate  (cytosol)

9. purine-nucleoside:phosphate ribosyltransferase, EC 2.4.2.1
   Phosphate + Nebularine <=> Ribose 1-phosphate + Purine  (cytosol)

10. N-Ribosylnicotinamide:orthophosphate ribosyltransferase, EC 2.4.2.1
   Phosphate + N-Ribosylnicotinamide => H+ + Nicotinamide + Ribose 1-phosphate  (cytosol)

11. Nicotinate D-ribonucleoside:orthophosphate ribosyltransferase, EC 2.4.2.1
   Phosphate + Nicotinate D-ribonucleoside => H+ + Ribose 1-phosphate + Niacin  (cytosol)

12. Xanthosine:orthophosphate ribosyltransferase, EC 2.4.2.1
   Phosphate + Xanthosine => Ribose 1-phosphate + XAN  (cytosol)

13. Deoxyadenosine aminohydrolase, EC 3.5.4.4
   H2O + H+ + Deoxyadenosine => NH3 + Deoxyinosine  (cytosol)